Path2Models BMID000000142828: N-Glycan biosynthesis
Organism: Propionibacterium acnes 266
1 reaction and 1 gene.
The model assigns no subsystems; reactions are grouped by the KEGG pathway of their KEGG reaction, so a group may be only a fragment of its pathway. Arrows are two-way because the pipeline did not curate directions.

1. GDPmannose:dolichyl-phosphate O-beta-D-mannosyltransferase (MNXR59218_i), EC 2.4.1.83
   H(+) + GDP-alpha-D-mannose + Dolichyl phosphate <-> Dolichyl phosphate D-mannose + GDP(2-)  (intracellular)
   Genes: PAZ_c12720
   KEGG R01009